Biosynthesis of amino acids - Streptomyces albus
KEGG pathway sals01230
Organism: Streptomyces albus (Prokaryotes > Bacteria > Actinomycetota > Streptomyces)
Genes are placed on KEGG's reference pathway by orthology. The organism may not use every step.
Class: Pathway map

[Valine/isoleucine biosynthesis, pyruvate => valine / 2-oxobutanoate => isoleucine (module M00019, complete in this genome)]
Step 1: Pyruvate => (S)-2-Acetolactate. (S)-2-Acetolactate + CO2 <=> 2 Pyruvate (R00226, EC 2.2.1.6). Catalysed by acetolactate synthase I/II/III large subunit: SLNWT_0015, SLNWT_1723, SLNWT_2776; acetolactate synthase I/III small subunit: SLNWT_1722.
Step 2: (S)-2-Acetolactate <=> 3-Hydroxy-3-methyl-2-oxobutanoic acid (R05071, EC 1.1.1.86). Catalysed by ketol-acid reductoisomerase: SLNWT_1721.
Step 3: 3-Hydroxy-3-methyl-2-oxobutanoic acid => (R)-2,3-Dihydroxy-3-methylbutanoate. (R)-2,3-Dihydroxy-3-methylbutanoate + NADP+ <=> 3-Hydroxy-3-methyl-2-oxobutanoic acid + NADPH + H+ (R04440, EC 1.1.1.86). Catalysed by ketol-acid reductoisomerase: SLNWT_1721.
Alternative to steps 2-3: (S)-2-Acetolactate => (R)-2,3-Dihydroxy-3-methylbutanoate. (R)-2,3-Dihydroxy-3-methylbutanoate + NADP+ <=> (S)-2-Acetolactate + NADPH + H+ (R04439, EC 1.1.1.86). Catalysed by ketol-acid reductoisomerase: SLNWT_1721.
Step 4: (R)-2,3-Dihydroxy-3-methylbutanoate => 3-Methyl-2-oxobutanoic acid. (R)-2,3-Dihydroxy-3-methylbutanoate <=> 3-Methyl-2-oxobutanoic acid + H2O (R04441, EC 4.2.1.9). Catalysed by dihydroxy-acid dehydratase: SLNWT_2834.
Step 5: 3-Methyl-2-oxobutanoic acid <=> L-Valine. L-Valine + 2-Oxoglutarate <=> 3-Methyl-2-oxobutanoic acid + L-Glutamate (R01214, EC 2.6.1.42). Catalysed by branched-chain amino acid aminotransferase: SLNWT_1709, SLNWT_3909, SLNWT_6391.
Step 6: New starting compound: 2-Oxobutanoate => (S)-2-Aceto-2-hydroxybutanoate. Pyruvate + 2-Oxobutanoate <=> (S)-2-Aceto-2-hydroxybutanoate + CO2 (R08648, EC 2.2.1.6). Catalysed by acetolactate synthase I/II/III large subunit: SLNWT_0015, SLNWT_1723, SLNWT_2776; acetolactate synthase I/III small subunit: SLNWT_1722.
Step 7: (S)-2-Aceto-2-hydroxybutanoate <=> (R)-3-Hydroxy-3-methyl-2-oxopentanoate (R05069, EC 1.1.1.86). Catalysed by ketol-acid reductoisomerase: SLNWT_1721.
Step 8: (R)-3-Hydroxy-3-methyl-2-oxopentanoate => (R)-2,3-Dihydroxy-3-methylpentanoate. (R)-2,3-Dihydroxy-3-methylpentanoate + NADP+ <=> (R)-3-Hydroxy-3-methyl-2-oxopentanoate + NADPH + H+ (R05068, EC 1.1.1.86). Catalysed by ketol-acid reductoisomerase: SLNWT_1721.
Step 9: (R)-2,3-Dihydroxy-3-methylpentanoate => (S)-3-Methyl-2-oxopentanoic acid. (R)-2,3-Dihydroxy-3-methylpentanoate <=> (S)-3-Methyl-2-oxopentanoic acid + H2O (R05070, EC 4.2.1.9). Catalysed by dihydroxy-acid dehydratase: SLNWT_2834.
Step 10: (S)-3-Methyl-2-oxopentanoic acid <=> L-Isoleucine. L-Isoleucine + 2-Oxoglutarate <=> (S)-3-Methyl-2-oxopentanoic acid + L-Glutamate (R02199, EC 2.6.1.42). Catalysed by branched-chain amino acid aminotransferase: SLNWT_1709, SLNWT_3909, SLNWT_6391.

[Lysine biosynthesis, succinyl-DAP pathway, aspartate => lysine (module M00016, complete in this genome)]
Step 1: L-Aspartate => 4-Phospho-L-aspartate. ATP + L-Aspartate <=> ADP + 4-Phospho-L-aspartate (R00480, EC 2.7.2.4). Catalysed by aspartate kinase: SLNWT_3112.
Step 2: 4-Phospho-L-aspartate => L-Aspartate 4-semialdehyde. L-Aspartate 4-semialdehyde + Orthophosphate + NADP+ <=> 4-Phospho-L-aspartate + NADPH + H+ (R02291, EC 1.2.1.11). Catalysed by aspartate-semialdehyde dehydrogenase: SLNWT_3111, SLNWT_5233.
Step 3: L-Aspartate 4-semialdehyde => (2S,4S)-4-Hydroxy-2,3,4,5-tetrahydrodipicolinate. L-Aspartate 4-semialdehyde + Pyruvate <=> (2S,4S)-4-Hydroxy-2,3,4,5-tetrahydrodipicolinate + H2O (R10147, EC 4.3.3.7). Catalysed by 4-hydroxy-tetrahydrodipicolinate synthase: SLNWT_1542, SLNWT_5352, SLNWT_5990.
Step 4: (2S,4S)-4-Hydroxy-2,3,4,5-tetrahydrodipicolinate => 2,3,4,5-Tetrahydrodipicolinate. 2,3,4,5-Tetrahydrodipicolinate + NAD+ + H2O <=> (2S,4S)-4-Hydroxy-2,3,4,5-tetrahydrodipicolinate + NADH + H+ (R04198, EC 1.17.1.8). Catalysed by 4-hydroxy-tetrahydrodipicolinate reductase: SLNWT_1548. Alternatively: 2,3,4,5-Tetrahydrodipicolinate + NADP+ + H2O <=> (2S,4S)-4-Hydroxy-2,3,4,5-tetrahydrodipicolinate + NADPH + H+ (R04199, EC 1.17.1.8). Catalysed by 4-hydroxy-tetrahydrodipicolinate reductase: SLNWT_1548.
Step 5: 2,3,4,5-Tetrahydrodipicolinate => N-Succinyl-2-L-amino-6-oxoheptanedioate. Succinyl-CoA + 2,3,4,5-Tetrahydrodipicolinate + H2O <=> CoA + N-Succinyl-2-L-amino-6-oxoheptanedioate (R04365, EC 2.3.1.117). Catalysed by 2,3,4,5-tetrahydropyridine-2,6-dicarboxylate N-succinyltransferase: SLNWT_5987.
Step 6: N-Succinyl-2-L-amino-6-oxoheptanedioate => N-Succinyl-LL-2,6-diaminoheptanedioate. N-Succinyl-LL-2,6-diaminoheptanedioate + 2-Oxoglutarate <=> N-Succinyl-2-L-amino-6-oxoheptanedioate + L-Glutamate (R04475, EC 2.6.1.17). Catalysed by acetylornithine/N-succinyldiaminopimelate aminotransferase: SLNWT_3351, SLNWT_6344; N-succinyldiaminopimelate aminotransferase: SLNWT_0543, SLNWT_3151.
Step 7: N-Succinyl-LL-2,6-diaminoheptanedioate => LL-2,6-Diaminoheptanedioate. N-Succinyl-LL-2,6-diaminoheptanedioate + H2O <=> Succinate + LL-2,6-Diaminoheptanedioate (R02734, EC 3.5.1.18). Catalysed by succinyl-diaminopimelate desuccinylase: SLNWT_2178.
Step 8: LL-2,6-Diaminoheptanedioate <=> meso-2,6-Diaminoheptanedioate (R02735, EC 5.1.1.7). Catalysed by diaminopimelate epimerase: SLNWT_1488.
Step 9: meso-2,6-Diaminoheptanedioate => L-Lysine. meso-2,6-Diaminoheptanedioate <=> L-Lysine + CO2 (R00451, EC 4.1.1.20). Catalysed by diaminopimelate decarboxylase: SLNWT_1946, SLNWT_2616, SLNWT_5589, SLNWT_7246.

[Histidine biosynthesis, PRPP => histidine (module M00026, complete in this genome)]
Step 1: 5-Phospho-alpha-D-ribose 1-diphosphate => 1-(5-Phospho-D-ribosyl)-ATP. 1-(5-Phospho-D-ribosyl)-ATP + Diphosphate <=> ATP + 5-Phospho-alpha-D-ribose 1-diphosphate (R01071, EC 2.4.2.17). Catalysed by ATP phosphoribosyltransferase: SLNWT_6493.
Step 2: 1-(5-Phospho-D-ribosyl)-ATP => Phosphoribosyl-AMP. 1-(5-Phospho-D-ribosyl)-ATP + H2O <=> Phosphoribosyl-AMP + Diphosphate (R04035, EC 3.6.1.31). Catalysed by phosphoribosyl-ATP pyrophosphohydrolase: SLNWT_6492.
Step 3: Phosphoribosyl-AMP => 5-(5-Phospho-D-ribosylaminoformimino)-1-(5-phosphoribosyl)-imidazole-4-carboxamide. Phosphoribosyl-AMP + H2O <=> 5-(5-Phospho-D-ribosylaminoformimino)-1-(5-phosphoribosyl)-imidazole-4-carboxamide (R04037, EC 3.5.4.19). Catalysed by phosphoribosyl-AMP cyclohydrolase: SLNWT_5852.
Step 4: 5-(5-Phospho-D-ribosylaminoformimino)-1-(5-phosphoribosyl)-imidazole-4-carboxamide <=> N-(5'-Phospho-D-1'-ribulosylformimino)-5-amino-1-(5''-phospho-D-ribosyl)-4-imidazolecarboxamide (R04640, EC 5.3.1.16). Catalysed by phosphoribosyl isomerase A: SLNWT_5846.
Step 5: N-(5'-Phospho-D-1'-ribulosylformimino)-5-amino-1-(5''-phospho-D-ribosyl)-4-imidazolecarboxamide => D-erythro-1-(Imidazol-4-yl)glycerol 3-phosphate. N-(5'-Phospho-D-1'-ribulosylformimino)-5-amino-1-(5''-phospho-D-ribosyl)-4-imidazolecarboxamide + L-Glutamine <=> D-erythro-1-(Imidazol-4-yl)glycerol 3-phosphate + 1-(5'-Phosphoribosyl)-5-amino-4-imidazolecarboxamide + L-Glutamate (R04558, EC 4.3.2.10). Catalysed by imidazole glycerol-phosphate synthase subunit HisF: SLNWT_5848; imidazole glycerol-phosphate synthase subunit HisH: SLNWT_5845.
Step 6: D-erythro-1-(Imidazol-4-yl)glycerol 3-phosphate => 3-(Imidazol-4-yl)-2-oxopropyl phosphate. D-erythro-1-(Imidazol-4-yl)glycerol 3-phosphate <=> 3-(Imidazol-4-yl)-2-oxopropyl phosphate + H2O (R03457, EC 4.2.1.19). Catalysed by imidazoleglycerol-phosphate dehydratase: SLNWT_5843.
Step 7: 3-(Imidazol-4-yl)-2-oxopropyl phosphate => L-Histidinol phosphate. L-Histidinol phosphate + 2-Oxoglutarate <=> 3-(Imidazol-4-yl)-2-oxopropyl phosphate + L-Glutamate (R03243, EC 2.6.1.9). Catalysed by histidinol-phosphate aminotransferase: SLNWT_3717, SLNWT_5842, SLNWT_6018.
Step 8: L-Histidinol phosphate => L-Histidinol. L-Histidinol phosphate + H2O <=> L-Histidinol + Orthophosphate (R03013, EC 3.1.3.15). Catalysed by histidinol-phosphatase: SLNWT_2085.
Step 9: L-Histidinol => L-Histidinal. L-Histidinol + NAD+ <=> L-Histidinal + NADH + H+ (R03012, EC 1.1.1.23). Catalysed by histidinol dehydrogenase: SLNWT_5841.
Step 10: L-Histidinal => L-Histidine. L-Histidinal + H2O + NAD+ <=> L-Histidine + NADH + H+ (R01163, EC 1.1.1.23). Catalysed by histidinol dehydrogenase: SLNWT_5841.

[Glycolysis, core module involving three-carbon compounds (module M00002, complete in this genome)]
Step 1: Glycerone phosphate <=> D-Glyceraldehyde 3-phosphate. D-Glyceraldehyde 3-phosphate <=> Glycerone phosphate (R01015, EC 5.3.1.1). Catalysed by triosephosphate isomerase (TIM): SLNWT_5959.
Step 2: D-Glyceraldehyde 3-phosphate <=> 3-Phospho-D-glyceroyl phosphate. D-Glyceraldehyde 3-phosphate + Orthophosphate + NAD+ <=> 3-Phospho-D-glyceroyl phosphate + NADH + H+ (R01061, EC 1.2.1.12). Catalysed by glyceraldehyde 3-phosphate dehydrogenase (phosphorylating): SLNWT_5957.
Step 3: 3-Phospho-D-glyceroyl phosphate <=> 3-Phospho-D-glycerate. ATP + 3-Phospho-D-glycerate <=> ADP + 3-Phospho-D-glyceroyl phosphate (R01512, EC 2.7.2.3). Catalysed by phosphoglycerate kinase: SLNWT_5958.
Step 4: 3-Phospho-D-glycerate <=> 2-Phospho-D-glycerate. 2-Phospho-D-glycerate <=> 3-Phospho-D-glycerate (R01518, EC 5.4.2.11, 5.4.2.12). Catalysed by 2,3-bisphosphoglycerate-dependent phosphoglycerate mutase: SLNWT_4118; 2,3-bisphosphoglycerate-independent phosphoglycerate mutase: SLNWT_3230.
Step 5: 2-Phospho-D-glycerate <=> Phosphoenolpyruvate. 2-Phospho-D-glycerate <=> Phosphoenolpyruvate + H2O (R00658, EC 4.2.1.11). Catalysed by enolase 1/2/3: SLNWT_1793, SLNWT_2634.
Step 6: Phosphoenolpyruvate => Pyruvate. ATP + Pyruvate <=> ADP + Phosphoenolpyruvate (R00200, EC 2.7.1.40). Catalysed by pyruvate kinase: SLNWT_1865, SLNWT_5886.

[Threonine biosynthesis, aspartate => homoserine => threonine (module M00018, complete in this genome)]
Step 1: L-Aspartate => 4-Phospho-L-aspartate. Reaction R00480 (SLNWT_3112), as in step 1 of module M00016.
Step 2: 4-Phospho-L-aspartate => L-Aspartate 4-semialdehyde. Reaction R02291 (SLNWT_3111, SLNWT_5233), as in step 2 of module M00016.
Step 3: L-Aspartate 4-semialdehyde => L-Homoserine. L-Homoserine + NAD+ <=> L-Aspartate 4-semialdehyde + NADH + H+ (R01773, EC 1.1.1.3). Catalysed by homoserine dehydrogenase: SLNWT_1945. Alternatively: L-Homoserine + NADP+ <=> L-Aspartate 4-semialdehyde + NADPH + H+ (R01775, EC 1.1.1.3). Catalysed by homoserine dehydrogenase: SLNWT_1945.
Step 4: L-Homoserine => O-Phospho-L-homoserine. ATP + L-Homoserine <=> ADP + O-Phospho-L-homoserine (R01771, EC 2.7.1.39). Catalysed by homoserine kinase: SLNWT_1942.
Step 5: O-Phospho-L-homoserine => L-Threonine. O-Phospho-L-homoserine + H2O <=> L-Threonine + Orthophosphate (R01466, EC 4.2.3.1). Catalysed by threonine synthase: SLNWT_1943, SLNWT_2242, SLNWT_4202.

[Ornithine biosynthesis, glutamate => ornithine (module M00028, complete in this genome)]
Step 1: L-Glutamate => N-Acetyl-L-glutamate. Acetyl-CoA + L-Glutamate <=> CoA + N-Acetyl-L-glutamate (R00259, EC 2.3.1.1). Catalysed by amino-acid N-acetyltransferase: SLNWT_2877; glutamate N-acetyltransferase / amino-acid N-acetyltransferase: SLNWT_3349, SLNWT_6342; N-acetylglutamate synthase: SLNWT_2183.
Step 2: N-Acetyl-L-glutamate => N-Acetyl-L-glutamate 5-phosphate. ATP + N-Acetyl-L-glutamate <=> ADP + N-Acetyl-L-glutamate 5-phosphate (R02649, EC 2.7.2.8). Catalysed by acetylglutamate kinase: SLNWT_3350, SLNWT_6343.
Step 3: N-Acetyl-L-glutamate 5-phosphate => N-Acetyl-L-glutamate 5-semialdehyde. N-Acetyl-L-glutamate 5-semialdehyde + Orthophosphate + NADP+ <=> N-Acetyl-L-glutamate 5-phosphate + NADPH + H+ (R03443, EC 1.2.1.38). Catalysed by N-acetyl-gamma-glutamyl-phosphate reductase: SLNWT_3348, SLNWT_6340.
Step 4: N-Acetyl-L-glutamate 5-semialdehyde => N-Acetylornithine. N-Acetylornithine + 2-Oxoglutarate <=> N-Acetyl-L-glutamate 5-semialdehyde + L-Glutamate (R02283, EC 2.6.1.11). Catalysed by acetylornithine/N-succinyldiaminopimelate aminotransferase: SLNWT_3351, SLNWT_6344.
Step 5: N-Acetylornithine => L-Ornithine. N-Acetylornithine + L-Glutamate <=> L-Ornithine + N-Acetyl-L-glutamate (R02282, EC 2.3.1.35). Catalysed by glutamate N-acetyltransferase / amino-acid N-acetyltransferase: SLNWT_3349, SLNWT_6342.

[Pentose phosphate pathway, non-oxidative phase, fructose-6P => ribose-5P (module M00007, complete in this genome)]
Step 1: D-Fructose 6-phosphate + D-Glyceraldehyde 3-phosphate <=> D-Erythrose 4-phosphate + D-Xylulose 5-phosphate (R01067, EC 2.2.1.1). Catalysed by transketolase: SLNWT_5968.
Step 2: D-Erythrose 4-phosphate + D-Fructose 6-phosphate <=> Sedoheptulose 7-phosphate + D-Glyceraldehyde 3-phosphate. Sedoheptulose 7-phosphate + D-Glyceraldehyde 3-phosphate <=> D-Erythrose 4-phosphate + D-Fructose 6-phosphate (R08575, EC 2.2.1.2). Catalysed by transaldolase: SLNWT_5967.
Step 3: Sedoheptulose 7-phosphate + D-Glyceraldehyde 3-phosphate <=> D-Ribose 5-phosphate + D-Xylulose 5-phosphate (R01641, EC 2.2.1.1). Catalysed by transketolase: SLNWT_5968.
Step 4: D-Xylulose 5-phosphate <=> D-Ribulose 5-phosphate. D-Ribulose 5-phosphate <=> D-Xylulose 5-phosphate (R01529, EC 5.1.3.1). Catalysed by ribulose-phosphate 3-epimerase: SLNWT_6475.
Step 5: D-Ribulose 5-phosphate <=> D-Ribose 5-phosphate. D-Ribose 5-phosphate <=> D-Ribulose 5-phosphate (R01056, EC 5.3.1.6). Catalysed by ribose 5-phosphate isomerase B: SLNWT_5257.

[Serine biosynthesis, glycerate-3P => serine (module M00020, complete in this genome)]
Step 1: 3-Phospho-D-glycerate <=> 3-Phosphonooxypyruvate. 3-Phospho-D-glycerate + NAD+ <=> 3-Phosphonooxypyruvate + NADH + H+ (R01513, EC 1.1.1.95). Catalysed by D-3-phosphoglycerate dehydrogenase / 2-oxoglutarate reductase: SLNWT_1719.
Step 2: 3-Phosphonooxypyruvate <=> O-Phospho-L-serine. O-Phospho-L-serine + 2-Oxoglutarate <=> 3-Phosphonooxypyruvate + L-Glutamate (R04173, EC 2.6.1.52). Catalysed by phosphoserine aminotransferase: SLNWT_4273.
Step 3: O-Phospho-L-serine => L-Serine. O-Phospho-L-serine + H2O <=> L-Serine + Orthophosphate (R00582, EC 3.1.3.3). Catalysed by phosphoserine phosphatase: SLNWT_6071.

[Citrate cycle, first carbon oxidation, oxaloacetate => 2-oxoglutarate (module M00010, complete in this genome)]
Step 1: Oxaloacetate + Acetyl-CoA => Citrate. Citrate + CoA <=> Acetyl-CoA + H2O + Oxaloacetate (R00351, EC 2.3.3.1). Catalysed by citrate synthase: SLNWT_1427, SLNWT_1428, SLNWT_4294, SLNWT_5026.
Step 2: Citrate => Isocitrate. Citrate <=> cis-Aconitate + H2O (R01325, EC 4.2.1.3). Catalysed by aconitate hydratase A / 2-methylisocitrate dehydratase: SLNWT_0836. Then: Isocitrate <=> cis-Aconitate + H2O (R01900, EC 4.2.1.3). Catalysed by aconitate hydratase A / 2-methylisocitrate dehydratase: SLNWT_0836. Alternatively: Citrate <=> Isocitrate (R01324, EC 4.2.1.3). Catalysed by aconitate hydratase A / 2-methylisocitrate dehydratase: SLNWT_0836.
Step 3: Isocitrate => 2-Oxoglutarate. Isocitrate + NADP+ <=> Oxalosuccinate + NADPH + H+ (R01899, EC 1.1.1.42). Catalysed by isocitrate dehydrogenase: SLNWT_6831. Then: Oxalosuccinate <=> 2-Oxoglutarate + CO2 (R00268, EC 1.1.1.42). Catalysed by isocitrate dehydrogenase: SLNWT_6831. Alternatively: Isocitrate + NADP+ <=> 2-Oxoglutarate + CO2 + NADPH + H+ (R00267, EC 1.1.1.42). Catalysed by isocitrate dehydrogenase: SLNWT_6831.

[Proline biosynthesis, glutamate => proline (module M00015, complete in this genome)]
Step 1: L-Glutamate => L-Glutamyl 5-phosphate. ATP + L-Glutamate <=> ADP + L-Glutamyl 5-phosphate (R00239, EC 2.7.2.11). Catalysed by glutamate 5-kinase: SLNWT_5290.
Step 2: L-Glutamyl 5-phosphate => L-Glutamate 5-semialdehyde. L-Glutamate 5-semialdehyde + Orthophosphate + NADP+ <=> L-Glutamyl 5-phosphate + NADPH + H+ (R03313, EC 1.2.1.41). Catalysed by glutamate-5-semialdehyde dehydrogenase: SLNWT_5292.
Step 3: L-Glutamate 5-semialdehyde => (S)-1-Pyrroline-5-carboxylate. L-Glutamate 5-semialdehyde <=> (S)-1-Pyrroline-5-carboxylate + H2O (R03314). Non-enzymatic.
Step 4: (S)-1-Pyrroline-5-carboxylate => L-Proline. L-Proline + NADP+ <=> (S)-1-Pyrroline-5-carboxylate + NADPH + H+ (R01251, EC 1.5.1.2). Catalysed by pyrroline-5-carboxylate reductase: SLNWT_2825.

[Arginine biosynthesis, ornithine => arginine (module M00844, complete in this genome)]
Step 1: Carbamoyl phosphate + L-Ornithine => L-Citrulline. Carbamoyl phosphate + L-Ornithine <=> Orthophosphate + L-Citrulline (R01398, EC 2.1.3.3). Catalysed by ornithine carbamoyltransferase: SLNWT_0873.
Step 2: L-Citrulline + L-Aspartate => N-(L-Arginino)succinate. ATP + L-Citrulline + L-Aspartate <=> AMP + Diphosphate + N-(L-Arginino)succinate (R01954, EC 6.3.4.5). Catalysed by argininosuccinate synthase: SLNWT_6354.
Step 3: N-(L-Arginino)succinate => L-Arginine + Fumarate. N-(L-Arginino)succinate <=> Fumarate + L-Arginine (R01086, EC 4.3.2.1). Catalysed by argininosuccinate lyase: SLNWT_6355.

[Cysteine biosynthesis, homocysteine + serine => cysteine (module M00338, complete in this genome)]
Step 1: L-Serine + L-Homocysteine => L-Cystathionine. L-Serine + L-Homocysteine <=> L-Cystathionine + H2O (R01290, EC 4.2.1.22). Catalysed by cystathionine beta-synthase: SLNWT_2621.
Step 2: L-Cystathionine => L-Cysteine. L-Cystathionine + H2O <=> L-Cysteine + Ammonia + 2-Oxobutanoate (R01001, EC 4.4.1.1). Catalysed by cystathionine gamma-lyase: SLNWT_3693.

[Methionine biosynthesis, aspartate => homoserine => methionine (module M00017, partly present)]
Step 1: L-Aspartate => 4-Phospho-L-aspartate. Reaction R00480 (SLNWT_3112), as in step 1 of module M00016.
Step 2: 4-Phospho-L-aspartate => L-Aspartate 4-semialdehyde. Reaction R02291 (SLNWT_3111, SLNWT_5233), as in step 2 of module M00016.
Step 3: L-Aspartate 4-semialdehyde => L-Homoserine. Reaction R01773 (SLNWT_1945), as in step 3 of module M00018. Alternatively: Reaction R01775 (SLNWT_1945), as in step 3 of module M00018.
Step 4: L-Homoserine => O-Succinyl-L-homoserine. Reaction R01777. No gene is listed for this step.
Step 5: O-Succinyl-L-homoserine => L-Cystathionine. O-Succinyl-L-homoserine + L-Cysteine <=> L-Cystathionine + Succinate (R03260, EC 2.5.1.48). Catalysed by cystathionine gamma-synthase: SLNWT_4880.
Step 6: From the product of step 3: L-Homoserine => O-Phospho-L-homoserine. Reaction R01771 (SLNWT_1942), as in step 4 of module M00018.
Step 7: O-Phospho-L-homoserine => L-Cystathionine. Reaction R13363. No gene is listed for this step.
Step 8: L-Cystathionine => L-Homocysteine. Reaction R01286. No gene is listed for this step.
Step 9: L-Homocysteine => L-Methionine. 5-Methyltetrahydrofolate + L-Homocysteine <=> Tetrahydrofolate + L-Methionine (R00946, EC 2.1.1.13). Catalysed by 5-methyltetrahydrofolate--homocysteine methyltransferase: SLNWT_6244. Alternatively: 5-Methyltetrahydropteroyltri-L-glutamate + L-Homocysteine <=> Tetrahydropteroyltri-L-glutamate + L-Methionine (R04405, EC 2.1.1.14). Catalysed by 5-methyltetrahydropteroyltriglutamate--homocysteine methyltransferase: SLNWT_0718.

[Shikimate pathway, phosphoenolpyruvate + erythrose-4P => chorismate (module M00022, partly present)]
Step 1: Phosphoenolpyruvate + D-Erythrose 4-phosphate => 2-Dehydro-3-deoxy-D-arabino-heptonate 7-phosphate. Phosphoenolpyruvate + D-Erythrose 4-phosphate + H2O <=> 2-Dehydro-3-deoxy-D-arabino-heptonate 7-phosphate + Orthophosphate (R01826, EC 2.5.1.54). Catalysed by 3-deoxy-7-phosphoheptulonate synthase: SLNWT_0236, SLNWT_5767.
Step 2: 2-Dehydro-3-deoxy-D-arabino-heptonate 7-phosphate => 3-Dehydroquinate. 2-Dehydro-3-deoxy-D-arabino-heptonate 7-phosphate <=> 3-Dehydroquinate + Orthophosphate (R03083, EC 4.2.3.4). Catalysed by 3-dehydroquinate synthase: SLNWT_6444.
Step 3: 3-Dehydroquinate => 3-Dehydroshikimate. 3-Dehydroquinate <=> 3-Dehydroshikimate + H2O (R03084, EC 4.2.1.10). Catalysed by 3-dehydroquinate dehydratase II: SLNWT_5942.
Step 4: 3-Dehydroshikimate => Shikimate. Reaction R02413. No gene is listed for this step.
Step 5: Shikimate => Shikimate 3-phosphate. ATP + Shikimate <=> ADP + Shikimate 3-phosphate (R02412, EC 2.7.1.71). Catalysed by shikimate kinase: SLNWT_6443.
Step 6: Shikimate 3-phosphate => 5-O-(1-Carboxyvinyl)-3-phosphoshikimate. Phosphoenolpyruvate + Shikimate 3-phosphate <=> Orthophosphate + 5-O-(1-Carboxyvinyl)-3-phosphoshikimate (R03460, EC 2.5.1.19). Catalysed by 3-phosphoshikimate 1-carboxyvinyltransferase: SLNWT_2082, SLNWT_3229.
Step 7: 5-O-(1-Carboxyvinyl)-3-phosphoshikimate => Chorismate. 5-O-(1-Carboxyvinyl)-3-phosphoshikimate <=> Chorismate + Orthophosphate (R01714, EC 4.2.3.5). Catalysed by chorismate synthase: SLNWT_6442.

[Tryptophan biosynthesis, chorismate => tryptophan (module M00023, partly present)]
Step 1: Chorismate => Anthranilate. Chorismate + Ammonia <=> Anthranilate + Pyruvate + H2O (R00985, EC 4.1.3.27). Catalysed by anthranilate synthase component I: SLNWT_5853. Alternatively: Chorismate + L-Glutamine <=> Anthranilate + Pyruvate + L-Glutamate (R00986, EC 4.1.3.27). Catalysed by anthranilate synthase component I: SLNWT_5853.
Step 2: Anthranilate => N-(5-Phospho-D-ribosyl)anthranilate. N-(5-Phospho-D-ribosyl)anthranilate + Diphosphate <=> Anthranilate + 5-Phospho-alpha-D-ribose 1-diphosphate (R01073, EC 2.4.2.18). Catalysed by anthranilate phosphoribosyltransferase: SLNWT_5736.
Step 3: N-(5-Phospho-D-ribosyl)anthranilate <=> 1-(2-Carboxyphenylamino)-1-deoxy-D-ribulose 5-phosphate (R03509, EC 5.3.1.24). Catalysed by phosphoribosyl isomerase A: SLNWT_5846.
Step 4: 1-(2-Carboxyphenylamino)-1-deoxy-D-ribulose 5-phosphate => Indoleglycerol phosphate. 1-(2-Carboxyphenylamino)-1-deoxy-D-ribulose 5-phosphate <=> Indoleglycerol phosphate + CO2 + H2O (R03508, EC 4.1.1.48). Catalysed by indole-3-glycerol phosphate synthase: SLNWT_5857.
Step 5: Indoleglycerol phosphate => L-Tryptophan. L-Serine + Indoleglycerol phosphate <=> L-Tryptophan + D-Glyceraldehyde 3-phosphate + H2O (R02722, EC 4.2.1.20). Catalysed by tryptophan synthase alpha chain: SLNWT_1357, SLNWT_5860; tryptophan synthase beta chain: SLNWT_5859.

[Phenylalanine biosynthesis, chorismate => phenylpyruvate => phenylalanine (module M00024, partly present)]
Step 1: Chorismate <=> Prephenate (R01715, EC 5.4.99.5). Catalysed by chorismate mutase: SLNWT_5878; chorismate mutase: SLNWT_4663; chorismate mutase: SLNWT_6117.
Step 2: Prephenate => Phenylpyruvate. Prephenate <=> Phenylpyruvate + H2O + CO2 (R01373, EC 4.2.1.51). Catalysed by prephenate dehydratase: SLNWT_3742.
Step 3: Phenylpyruvate => L-Phenylalanine. L-Phenylalanine + 2-Oxoglutarate <=> Phenylpyruvate + L-Glutamate (R00694, EC 2.6.1.1, 2.6.1.9). Catalysed by aspartate aminotransferase: SLNWT_4554, SLNWT_6615; histidinol-phosphate aminotransferase: SLNWT_3717, SLNWT_5842, SLNWT_6018.

[Tyrosine biosynthesis, chorismate => HPP => tyrosine (module M00025, partly present)]
Step 1: Chorismate => Prephenate. Reaction R01715 (SLNWT_5878, SLNWT_4663, SLNWT_6117), as in step 1 of module M00024.
Step 2: Prephenate => 3-(4-Hydroxyphenyl)pyruvate. Prephenate + NAD+ <=> 3-(4-Hydroxyphenyl)pyruvate + CO2 + NADH + H+ (R01728, EC 1.3.1.12). Catalysed by prephenate dehydrogenase: SLNWT_0111, SLNWT_6118.
Step 3: 3-(4-Hydroxyphenyl)pyruvate => L-Tyrosine. L-Tyrosine + 2-Oxoglutarate <=> 3-(4-Hydroxyphenyl)pyruvate + L-Glutamate (R00734, EC 2.6.1.1, 2.6.1.9). Catalysed by aspartate aminotransferase: SLNWT_4554, SLNWT_6615; histidinol-phosphate aminotransferase: SLNWT_3717, SLNWT_5842, SLNWT_6018.

[Isoleucine biosynthesis, pyruvate => 2-oxobutanoate (module M00535, partly present)]
Step 1: Pyruvate => (R)-2-Methylmalate. Reaction R07399. No gene is listed for this step.
Step 2: (R)-2-Methylmalate => 2-Methylmaleate. (R)-2-Methylmalate <=> 2-Methylmaleate + H2O (R03896, EC 4.2.1.35). Catalysed by 3-isopropylmalate/(R)-2-methylmalate dehydratase large subunit: SLNWT_1685; 3-isopropylmalate/(R)-2-methylmalate dehydratase small subunit: SLNWT_1684.
Step 3: 2-Methylmaleate => D-erythro-3-Methylmalate. 2-Methylmaleate + H2O <=> D-erythro-3-Methylmalate (R03898, EC 4.2.1.35). Catalysed by 3-isopropylmalate/(R)-2-methylmalate dehydratase large subunit: SLNWT_1685; 3-isopropylmalate/(R)-2-methylmalate dehydratase small subunit: SLNWT_1684.
Step 4: D-erythro-3-Methylmalate => 2-Oxobutanoate. 2-Oxobutanoate + CO2 + NADH + H+ <=> D-erythro-3-Methylmalate + NAD+ (R00994, EC 1.1.1.85). Catalysed by 3-isopropylmalate dehydrogenase: SLNWT_1710.

[Formaldehyde assimilation, ribulose monophosphate pathway (module M00345, partly present)]
Step 1: D-Ribulose 5-phosphate + Formaldehyde <=> D-arabino-Hex-3-ulose 6-phosphate. Reaction R05338. No gene is listed for this step.
Step 2: D-arabino-Hex-3-ulose 6-phosphate <=> D-Fructose 6-phosphate. Reaction R05339. No gene is listed for this step.
Step 3: D-Fructose 6-phosphate <=> D-Fructose 1,6-bisphosphate. ATP + D-Fructose 6-phosphate <=> ADP + D-Fructose 1,6-bisphosphate (R00756, EC 2.7.1.11). Catalysed by ATP-dependent phosphofructokinase / diphosphate-dependent phosphofructokinase: SLNWT_1861, SLNWT_5764, SLNWT_7260.
Step 4: D-Fructose 1,6-bisphosphate <=> D-Glyceraldehyde 3-phosphate. D-Fructose 1,6-bisphosphate <=> Glycerone phosphate + D-Glyceraldehyde 3-phosphate (R01068, EC 4.1.2.13). Catalysed by fructose-bisphosphate aldolase, class II: SLNWT_0350, SLNWT_3143.

[Further reactions]
L-Threonine => 2-Oxobutanoate. L-Threonine <=> 2-Oxobutanoate + Ammonia (R00996, EC 4.3.1.19). Catalysed by threonine dehydratase: SLNWT_4884.
L-Methionine => S-Adenosyl-L-methionine. Orthophosphate + Diphosphate + S-Adenosyl-L-methionine <=> ATP + L-Methionine + H2O (R00177, EC 2.5.1.6). Catalysed by S-adenosylmethionine synthetase: SLNWT_6463.
L-Arginine => L-Ornithine + Urea. L-Arginine + H2O <=> L-Ornithine + Urea (R00551, EC 3.5.3.1). Catalysed by arginase: SLNWT_1761.
L-Arogenate => L-Phenylalanine. L-Arogenate <=> L-Phenylalanine + H2O + CO2 (R00691, EC 4.2.1.51). Catalysed by prephenate dehydratase: SLNWT_3742.
O-Acetyl-L-serine + Hydrogen sulfide => L-Cysteine. O-Acetyl-L-serine + Hydrogen sulfide <=> L-Cysteine + Acetate (R00897, EC 2.5.1.47). Catalysed by cysteine synthase: SLNWT_0341.
D-Ribose 5-phosphate => 5-Phospho-alpha-D-ribose 1-diphosphate. ATP + D-Ribose 5-phosphate <=> AMP + 5-Phospho-alpha-D-ribose 1-diphosphate (R01049, EC 2.7.6.1). Catalysed by ribose-phosphate pyrophosphokinase: SLNWT_4468.
L-Aspartate 4-semialdehyde => L-2,4-Diaminobutanoate. L-Glutamate + L-Aspartate 4-semialdehyde <=> 2-Oxoglutarate + L-2,4-Diaminobutanoate (R06977, EC 2.6.1.76). Catalysed by diaminobutyrate-2-oxoglutarate transaminase: SLNWT_1468, SLNWT_6008.
Pyruvate => Oxaloacetate. ATP + Pyruvate + HCO3- <=> ADP + Orthophosphate + Oxaloacetate (R00344, EC 6.4.1.1). Catalysed by pyruvate carboxylase: SLNWT_3899.
3-Methyl-2-oxobutanoic acid => alpha-Isopropylmalate. alpha-Isopropylmalate + CoA <=> Acetyl-CoA + 3-Methyl-2-oxobutanoic acid + H2O (R01213, EC 2.3.3.13). Catalysed by 2-isopropylmalate synthase: SLNWT_1708, SLNWT_5346.
alpha-Isopropylmalate => (2R,3S)-3-Isopropylmalate. (2R,3S)-3-Isopropylmalate <=> alpha-Isopropylmalate (R10170, EC 4.2.1.33). Catalysed by 3-isopropylmalate/(R)-2-methylmalate dehydratase large subunit: SLNWT_1685; 3-isopropylmalate/(R)-2-methylmalate dehydratase small subunit: SLNWT_1684.
(2R,3S)-3-Isopropylmalate => 4-Methyl-2-oxopentanoate. (2R,3S)-3-Isopropylmalate + NAD+ <=> 4-Methyl-2-oxopentanoate + CO2 + NADH + H+ (R10052, EC 1.1.1.85). Catalysed by 3-isopropylmalate dehydrogenase: SLNWT_1710.
L-Aspartate <=> Oxaloacetate. L-Aspartate + 2-Oxoglutarate <=> Oxaloacetate + L-Glutamate (R00355, EC 2.6.1.1). Catalysed by aspartate aminotransferase: SLNWT_4554, SLNWT_6615.
L-Aspartate => L-Asparagine. ATP + L-Aspartate + L-Glutamine + H2O <=> AMP + Diphosphate + L-Asparagine + L-Glutamate (R00578, EC 6.3.5.4). Catalysed by asparagine synthase (glutamine-hydrolysing): SLNWT_2270, SLNWT_3907, SLNWT_4909, SLNWT_5108, SLNWT_5646.
L-Glutamate => L-Glutamine. ATP + L-Glutamate + Ammonia <=> ADP + Orthophosphate + L-Glutamine (R00253, EC 6.3.1.2). Catalysed by glutamine synthetase: SLNWT_5138, SLNWT_5641, SLNWT_5664, SLNWT_5684, SLNWT_6578.
L-Glutamine => L-Glutamate. 2 L-Glutamate + NADP+ <=> L-Glutamine + 2-Oxoglutarate + NADPH + H+ (R00114, EC 1.4.1.13). Catalysed by glutamate synthase (NADPH) large chain: SLNWT_5867; glutamate synthase (NADPH) small chain: SLNWT_5868, SLNWT_5924.
L-Threonine <=> Glycine. L-Threonine <=> Glycine + Acetaldehyde (R00751, EC 4.1.2.48). Catalysed by threonine aldolase: SLNWT_0380.
Glycine <=> L-Serine. 5,10-Methylenetetrahydrofolate + Glycine + H2O <=> Tetrahydrofolate + L-Serine (R00945, EC 2.1.2.1). Catalysed by glycine hydroxymethyltransferase: SLNWT_1481, SLNWT_1786, SLNWT_1931.
L-Serine => Pyruvate. L-Serine <=> Pyruvate + Ammonia (R00220, EC 4.3.1.17, 4.3.1.19). Catalysed by L-serine dehydratase: SLNWT_1787; threonine dehydratase: SLNWT_4884.
2-Oxoglutarate <=> L-Glutamate. L-Alanine + 2-Oxoglutarate <=> Pyruvate + L-Glutamate (R00258, EC 2.6.1.2). Catalysed by alanine-synthesizing transaminase: SLNWT_0608, SLNWT_4967.
(S)-1-Pyrroline-5-carboxylate => L-Proline. L-Proline + NAD+ <=> (S)-1-Pyrroline-5-carboxylate + NADH + H+ (R01248, EC 1.5.1.2). Catalysed by pyrroline-5-carboxylate reductase: SLNWT_2825.
O-Phospho-L-serine => L-Cysteine. O-Phospho-L-serine + Hydrogen sulfide <=> L-Cysteine + Orthophosphate (R07274, EC 2.5.1.47). Catalysed by cysteine synthase: SLNWT_0341.
L-Histidinol => L-Histidine. L-Histidinol + 2 NAD+ + H2O <=> L-Histidine + 2 NADH + 2 H+ (R01158, EC 1.1.1.23). Catalysed by histidinol dehydrogenase: SLNWT_5841.
L-Leucine <=> 4-Methyl-2-oxopentanoate. L-Leucine + 2-Oxoglutarate <=> 4-Methyl-2-oxopentanoate + L-Glutamate (R01090, EC 2.6.1.42). Catalysed by branched-chain amino acid aminotransferase: SLNWT_1709, SLNWT_3909, SLNWT_6391.

[Modules complete in this genome]
Valine/isoleucine biosynthesis, pyruvate => valine / 2-oxobutanoate => isoleucine (M00019)
Serine biosynthesis, glycerate-3P => serine (M00020)
Histidine biosynthesis, PRPP => histidine (M00026)
Ornithine biosynthesis, glutamate => ornithine (M00028)
Ectoine biosynthesis, aspartate => ectoine (M00033)
Cysteine biosynthesis, homocysteine + serine => cysteine (M00338)
Citrate cycle, first carbon oxidation, oxaloacetate => 2-oxoglutarate (M00010)
Glycolysis, core module involving three-carbon compounds (M00002)
PRPP biosynthesis, ribose-5P => PRPP (M00005)
Pentose phosphate pathway, non-oxidative phase, fructose-6P => ribose-5P (M00007)
Proline biosynthesis, glutamate => proline (M00015)
Lysine biosynthesis, succinyl-DAP pathway, aspartate => lysine (M00016)
Threonine biosynthesis, aspartate => homoserine => threonine (M00018)
Isoleucine biosynthesis, threonine => 2-oxobutanoate => isoleucine (M00570)
Leucine biosynthesis, 2-oxoisovalerate => 2-oxoisocaproate (M00432)
Arginine biosynthesis, ornithine => arginine (M00844)
